One subsystem of AGORA2 Staphylococcus aureus subsp aureus 21201, a genome-scale metabolic model of Staphylococcus aureus subsp aureus 21201, version 2.01: 14 reactions and 13 genes.

1. 3,4-Dihydroxy-2-butanone-4-phosphate synthase, EC 4.1.99.12
   D-ribulose 5-phosphate(2-) -> 3,4-dihydroxy-2-butanone 4-phosphate + Formate + H+  (cytosol)
   Genes: 904731.3.709_6.peg

2. riboflavin synthase, EC 2.5.1.9
   4-(1-D-Ribitylamino)-5-aminouracil + 3,4-dihydroxy-2-butanone 4-phosphate -> 6,7-Dimethyl-8-(1-D-ribityl)lumazine + 2 H2O + phosphate  (cytosol)
   Genes: 904731.3.708_8.peg

3. riboflavin synthase, EC 2.5.1.9
   2 6,7-Dimethyl-8-(1-D-ribityl)lumazine -> 4-(1-D-Ribitylamino)-5-aminouracil + Riboflavin  (cytosol)
   Genes: 904731.3.710_10.peg

4. Riboflavin Kinase, EC 2.7.1.26
   ATP + Riboflavin -> ADP + FMN + H+  (cytosol)
   Genes: 904731.3.42_19_17.peg

5. FMN Adenylyltransferase, EC 2.7.7.2
   ATP + FMN + H+ -> FAD + Diphosphate  (cytosol)
   Genes: 904731.3.42_19_17.peg

6. FMN reductase, EC 1.5.1.29
   FMN + H+ + NADH -> Reduced FMN + NAD+  (cytosol)
   Genes: SA21201_RS12115

7. diaminohydroxyphosphoribosylaminopryrimidine deaminase (25drapp), EC 3.5.4.26
   2,5-Diamino-6-(ribosylamino)-4-(3H)-pyrimidinone 5-phosphate + H2O + H+ -> 5-Amino-6-(5-phosphoribosylamino)uracil + Ammonium  (cytosol)
   Genes: 904731.3.711_2_5.peg

8. 5-amino-6-(5-phosphoribosylamino)uracil reductase, EC 1.1.1.193
   5-Amino-6-(5-phosphoribosylamino)uracil + H+ + NADPH -> 5-Amino-6-(5-phosphoribitylamino)uracil + NADP+  (cytosol)
   Genes: 904731.3.711_2_5.peg

9. pyrimidine phosphatase, EC 3.1.3.-
   5-Amino-6-(5-phosphoribitylamino)uracil + H2O -> 4-(1-D-Ribitylamino)-5-aminouracil + phosphate  (cytosol)
   Genes: 904731.3.1009.peg

10. Ferroxidase, EC 1.16.3.1
   4 Fe2+ + 4 H+ + O2 -> 4 Fe3+ + 2 H2O  (cytosol)
   Genes: SA21201_RS11235

11. GTP cyclohydrolase II, EC 3.5.4.25
   GTP + 3 H2O -> 2,5-Diamino-6-hydroxy-4-(5-phosphoribosylamino)-pyrimidine + Formate + 2 H+ + Diphosphate  (cytosol)
   Genes: 904731.3.709_6.peg

12. diaminohydroxyphosphoribosylaminopyrimidine deaminase, EC 3.5.4.26
   2,5-Diamino-6-hydroxy-4-(5-phosphoribosylamino)-pyrimidine + H2O + H+ -> 5-Amino-6-(5-phosphoribosylamino)uracil + Ammonium  (cytosol)
   Genes: SA21201_RS07190 and SA21201_RS07190

13. GTP diphosphokinase, EC 2.7.6.5
   ATP + GTP -> AMP + Guanosine 3-diphosphate 5-triphosphate + H+  (cytosol)
   Genes: SA21201_RS14735 or (SA21201_RS10320 or SA21201_RS08615)

14. 5-Nucleotidase (dTMP), EC 3.1.3.35, 3.1.3.5, 3.1.3.89
   H2O + NMN -> phosphate + N-Ribosylnicotinamide  (cytosol)
   Genes: SA21201_RS13460

Genes: 904731.3.711_2_5.peg, 904731.3.709_6.peg, SA21201_RS07190, SA21201_RS11235, 904731.3.42_19_17.peg, SA21201_RS12115, SA21201_RS14735, SA21201_RS10320, SA21201_RS08615, SA21201_RS13460, 904731.3.1009.peg, 904731.3.708_8.peg, 904731.3.710_10.peg

Subsystem: Vitamin B2 metabolism